GCA_014931415.1 (dienerlab/2026_strain_course): octane oxidation
Organism: an organism or community that the file does not name
33 reactions and 2 genes.

1. Butanoate:CoA ligase (AMP-forming), EC 6.2.1.2, 6.2.1.3
   ATP + CoA + Butyrate => PPi + H+ + AMP + Butyryl-CoA  (cytosol)
   Genes: CP063121_1_1369 or CP063121_1_1817
   KEGG R01176; MetaNetX MNXR106852

2. Palmitate:CoA ligase (AMP-forming), EC 6.2.1.2, 6.2.1.3
   ATP + CoA + Palmitate => PPi + H+ + AMP + Palmitoyl-CoA  (cytosol)
   Genes: CP063121_1_1369 or CP063121_1_1817
   KEGG R01280; MetaNetX MNXR99153

3. FACOAL140(ISO), EC 6.2.1.2, 6.2.1.3
   ATP + CoA + fa1 => PPi + AMP + fa1coa  (cytosol)
   Genes: CP063121_1_1369 or CP063121_1_1817

4. FACOAL150(anteiso), EC 6.2.1.2, 6.2.1.3
   ATP + CoA + fa4 => PPi + AMP + fa4coa  (cytosol)
   Genes: CP063121_1_1369 or CP063121_1_1817

5. FACOAL150(ISO), EC 6.2.1.2, 6.2.1.3
   ATP + CoA + fa3 => PPi + AMP + fa3coa  (cytosol)
   Genes: CP063121_1_1369 or CP063121_1_1817

6. FACOAL160(ISO), EC 6.2.1.2, 6.2.1.3
   ATP + CoA + fa6 => PPi + AMP + fa6coa  (cytosol)
   Genes: CP063121_1_1369 or CP063121_1_1817

7. FACOAL170(anteiso), EC 6.2.1.2, 6.2.1.3
   ATP + CoA + fa12 => PPi + AMP + fa12coa  (cytosol)
   Genes: CP063121_1_1369 or CP063121_1_1817

8. FACOAL170(ISO), EC 6.2.1.2, 6.2.1.3
   ATP + CoA + fa11 => PPi + AMP + fa11coa  (cytosol)
   Genes: CP063121_1_1369 or CP063121_1_1817

9. acyl-coenzyme A ligase, EC 6.2.1.2, 6.2.1.3
   ATP + CoA + Myristic acid => PPi + H+ + AMP + Myristoyl-CoA  (cytosol)
   Genes: CP063121_1_1369 or CP063121_1_1817

10. fatty-acid-CoA ligase (decanoate transport via vectoral Co-A coupling), EC 6.2.1.2, 6.2.1.3
   ATP [cytosol] + CoA [cytosol] + H+ [extracellular space] + Decanoate [extracellular space] => PPi [cytosol] + 2 H+ [cytosol] + AMP [cytosol] + Decanoyl-CoA [cytosol]
   Genes: CP063121_1_1369 or CP063121_1_1817

11. fatty-acid-CoA ligase (dodecanoate transport via vectoral Co-A coupling), EC 6.2.1.2, 6.2.1.3
   ATP [cytosol] + CoA [cytosol] + H+ [extracellular space] + ddca [extracellular space] => PPi [cytosol] + 2 H+ [cytosol] + AMP [cytosol] + Lauroyl-CoA [cytosol]
   Genes: CP063121_1_1369 or CP063121_1_1817

12. fatty-acid-CoA ligase (tetradecanoate transport via vectoral Co-A coupling), EC 6.2.1.2, 6.2.1.3
   ATP [cytosol] + CoA [cytosol] + H+ [extracellular space] + Myristic acid [extracellular space] => PPi [cytosol] + 2 H+ [cytosol] + AMP [cytosol] + Myristoyl-CoA [cytosol]
   Genes: CP063121_1_1369 or CP063121_1_1817

13. fatty-acid-CoA ligase (tetradecenoate transport via vectoral Co-A coupling), EC 6.2.1.2, 6.2.1.3
   ATP [cytosol] + CoA [cytosol] + H+ [extracellular space] + tetradecenoate [extracellular space] => PPi [cytosol] + H+ [cytosol] + AMP [cytosol] + Tetradecenoyl-CoA [cytosol]
   Genes: CP063121_1_1369 or CP063121_1_1817

14. fatty-acid-CoA ligase (hexadecanoate transport via vectoral Co-A coupling), EC 6.2.1.2, 6.2.1.3
   ATP [cytosol] + CoA [cytosol] + H+ [extracellular space] + Palmitate [extracellular space] => PPi [cytosol] + 2 H+ [cytosol] + AMP [cytosol] + Palmitoyl-CoA [cytosol]
   Genes: CP063121_1_1369 or CP063121_1_1817

15. fatty-acid-CoA ligase (hexadecenoate transport via vectoral Co-A coupling), EC 6.2.1.2, 6.2.1.3
   ATP [cytosol] + CoA [cytosol] + H+ [extracellular space] + hexadecenoate [extracellular space] => PPi [cytosol] + H+ [cytosol] + AMP [cytosol] + Hexadecenoyl-CoA [cytosol]
   Genes: CP063121_1_1369 or CP063121_1_1817

16. fatty-acid-CoA ligase (octadecanoate transport via vectoral Co-A coupling), EC 6.2.1.2, 6.2.1.3
   ATP [cytosol] + CoA [cytosol] + H+ [extracellular space] + ocdca [extracellular space] => PPi [cytosol] + 2 H+ [cytosol] + AMP [cytosol] + strcoa [cytosol]
   Genes: CP063121_1_1369 or CP063121_1_1817

17. fatty-acid-CoA ligase (octadecenoate transport via vectoral Co-A coupling), EC 6.2.1.2, 6.2.1.3
   ATP [cytosol] + CoA [cytosol] + H+ [extracellular space] + octadecenoate [extracellular space] => PPi [cytosol] + H+ [cytosol] + AMP [cytosol] + Octadecenoyl-CoA [cytosol]
   Genes: CP063121_1_1369 or CP063121_1_1817

18. fatty-acid-CoA ligase (hexanoate transport via vectoral Co-A coupling), EC 6.2.1.2, 6.2.1.3
   ATP [cytosol] + CoA [cytosol] + H+ [extracellular space] + Hexanoate [extracellular space] => PPi [cytosol] + 2 H+ [cytosol] + AMP [cytosol] + Hexanoyl-CoA [cytosol]
   Genes: CP063121_1_1369 or CP063121_1_1817

19. fatty-acid-CoA ligase (octanoate transport via vectoral Co-A coupling), EC 6.2.1.2, 6.2.1.3
   ATP [cytosol] + CoA [cytosol] + H+ [extracellular space] + octanoate [extracellular space] => PPi [cytosol] + 2 H+ [cytosol] + AMP [cytosol] + Octanoyl-CoA [cytosol]
   Genes: CP063121_1_1369 or CP063121_1_1817

20. octanoyl-CoA ligase, EC 6.2.1.2, 6.2.1.3
   ATP + CoA + octanoate => PPi + H+ + AMP + Octanoyl-CoA  (cytosol)
   Genes: CP063121_1_1369 or CP063121_1_1817
   MetaNetX MNXR99205

21. fatty-acid--CoA ligase (octadecynoate), EC 6.2.1.2, 6.2.1.3
   ATP + CoA + octadecynoate => PPi + AMP + Octadecynoyl-CoA  (cytosol)
   Genes: CP063121_1_1369 or CP063121_1_1817

22. acyl-coenzyme A ligase, EC 6.2.1.2, 6.2.1.3
   ATP + CoA + ocdca => PPi + H+ + AMP + strcoa  (cytosol)
   Genes: CP063121_1_1369 or CP063121_1_1817
   MetaNetX MNXR99164

23. acyl-coenzyme A ligase, EC 6.2.1.2, 6.2.1.3
   ATP + CoA + ddca => PPi + H+ + AMP + Lauroyl-CoA  (cytosol)
   Genes: CP063121_1_1369 or CP063121_1_1817
   MetaNetX MNXR120051

24. fatty-acid--CoA ligase (decanoate), peroxisomal, EC 6.2.1.2, 6.2.1.3
   ATP + CoA + Decanoate => PPi + H+ + AMP + Decanoyl-CoA  (cytosol)
   Genes: CP063121_1_1369 or CP063121_1_1817
   MetaNetX MNXR118203

25. fatty-acid--CoA ligase (Iso-C16:1), EC 6.2.1.2, 6.2.1.3
   ATP + CoA + Fatty acid (Iso-C16:1) <=> PPi + H+ + AMP + Iso-C16:1 CoA  (cytosol)
   Genes: CP063121_1_1369 or CP063121_1_1817

26. fatty-acid--CoA ligase (anteiso-C17:1), EC 6.2.1.2, 6.2.1.3
   ATP + CoA + Fatty acid (Anteiso-C17:1) <=> PPi + H+ + AMP + Anteiso-C17:1 CoA  (cytosol)
   Genes: CP063121_1_1369 or CP063121_1_1817

27. fatty-acid--CoA ligase (Iso-C17:1), EC 6.2.1.2, 6.2.1.3
   ATP + CoA + Fatty acid (Iso-C17:1) <=> PPi + H+ + AMP + Iso-C17:1 CoA  (cytosol)
   Genes: CP063121_1_1369 or CP063121_1_1817

28. fatty-acid--CoA ligase (Iso-C14:0), EC 6.2.1.2, 6.2.1.3
   ATP + CoA + fa1 => PPi + AMP + Iso-C14:0 CoA  (cytosol)
   Genes: CP063121_1_1369 or CP063121_1_1817

29. fatty-acid--CoA ligase (anteiso-C15:0), EC 6.2.1.2, 6.2.1.3
   ATP + CoA + fa4 => PPi + AMP + Anteiso-C15:0 CoA  (cytosol)
   Genes: CP063121_1_1369 or CP063121_1_1817

30. fatty-acid--CoA ligase (Iso-C15:0), EC 6.2.1.2, 6.2.1.3
   ATP + CoA + fa3 => PPi + AMP + Iso-C15:0 CoA  (cytosol)
   Genes: CP063121_1_1369 or CP063121_1_1817

31. fatty-acid--CoA ligase (Iso-C16:0), EC 6.2.1.2, 6.2.1.3
   ATP + CoA + fa6 => PPi + AMP + Iso-C16:0 CoA  (cytosol)
   Genes: CP063121_1_1369 or CP063121_1_1817

32. fatty-acid--CoA ligase (Iso-C17:0), EC 6.2.1.2, 6.2.1.3
   ATP + CoA + fa11 => PPi + AMP + Iso-C17:0 CoA  (cytosol)
   Genes: CP063121_1_1369 or CP063121_1_1817

33. acyl coa transferase (c18:1(c9)), EC 6.2.1.2, 6.2.1.3
   ATP + CoA + Oleate => PPi + H+ + AMP + cis-octadec-9-enoyl-coa  (cytosol)
   Genes: CP063121_1_1369 or CP063121_1_1817
   MetaNetX MNXR122919